One subsystem of iNJ661v_SBML_xml (Fxe/biomodels), a genome-scale metabolic model of Mycobacterium tuberculosis H37Rv: 31 reactions and 15 genes.

1. UDP N acetylglucosamineundecaprenylphosphate N acetylglucosamine 1 phosphate transferase
   UDP-N-acetyl-D-glucosamine + Undecaprenyl-phosphate => UMP + Undecaprenyl-diphospho-N-acetyl-glucosamine  (cytoplasm)
   Genes: rfe

2. myo Inositol 1 phosphate synthase, EC 5.5.1.4
   D-Glucose-6-phosphate => 1D-myo-Inositol-1-phosphate  (cytoplasm)
   Genes: ino1

3. myo inositol 3 phosphatase, EC 3.1.3.25
   H2O + 1D-myo-Inositol-3-phosphate => myo-Inositol + Phosphate  (cytoplasm)
   Genes: impA

4. myo inositol 4 phosphatase, EC 3.1.3.25
   H2O + 1D-myo-Inositol-4-phosphate => myo-Inositol + Phosphate  (cytoplasm)
   Genes: impA

5. UDP N acetylmuramoyl L alanine synthetase, EC 6.3.2.8
   L-Alanine + ATP + UDP-N-acetylmuramate => ADP + H + Phosphate + UDP-N-acetylmuramoyl-L-alanine  (cytoplasm)
   Genes: murC

6. UDP N acetylmuramoyl L alanyl D glutamate synthetase, EC 6.3.2.9
   ATP + D-Glutamate + UDP-N-acetylmuramoyl-L-alanine => ADP + H + Phosphate + UDP-N-acetylmuramoyl-L-alanyl-D-glutamate  (cytoplasm)
   Genes: murD

7. UDP N acetylmuramoyl L alanyl D glutamyl meso 2 6 diaminopimelate synthetase, EC 6.3.2.13
   meso-2-6-Diaminoheptanedioate + ATP + UDP-N-acetylmuramoyl-L-alanyl-D-glutamate => ADP + H + Phosphate + UDP-N-acetylmuramoyl-L-alanyl-D-gamma-glutamyl-meso-2-6-diaminopimelate  (cytoplasm)
   Genes: murE

8. UDP N acetylmuramoyl L alanyl D glutamyl meso 2 6 diaminopimeloyl D alanyl D alanine synthetase, EC 6.3.2.10
   D-Alanyl-D-alanine + ATP + UDP-N-acetylmuramoyl-L-alanyl-D-gamma-glutamyl-meso-2-6-diaminopimelate => ADP + H + Phosphate + UDP-N-acetylmuramoyl-L-alanyl-D-glutamyl-meso-2-6-diaminopimeloyl-D-alanyl-D-alanine  (cytoplasm)
   Genes: murF

9. phospho N acetylmuramoyl pentapeptide transferase meso 2 6 diaminopimelate, EC 2.7.8.13
   Undecaprenyl-phosphate + UDP-N-acetylmuramoyl-L-alanyl-D-glutamyl-meso-2-6-diaminopimeloyl-D-alanyl-D-alanine => Undecaprenyl-diphospho-N-acetylmuramoyl-L-alanyl-D-glutamyl-meso-2-6-diaminopimeloyl-D-alanyl-D-alanine + UMP  (cytoplasm)
   Genes: murX

10. UDP N acetylglucosamine N acetylmuramyl pentapeptide pyrophosphoryl undecaprenol N acetylglucosamine transferase, EC 2.4.1.227
   UDP-N-acetyl-D-glucosamine + Undecaprenyl-diphospho-N-acetylmuramoyl-L-alanyl-D-glutamyl-meso-2-6-diaminopimeloyl-D-alanyl-D-alanine => H + Undecaprenyl-diphospho-N-acetylmuramoyl-N-acetylglucosamine-L-ala-D-glu-meso-2-6-diaminopimeloyl-D-ala-D-ala + UDP  (cytoplasm)
   Genes: murG

11. glutamine synthetase uaagmda, EC 6.3.1.2
   ATP + Ammonium + Undecaprenyl-diphospho-N-acetylmuramoyl-N-acetylglucosamine-L-ala-D-glu-meso-2-6-diaminopimeloyl-D-ala-D-ala => ADP + H + Phosphate + Undecaprenyl-diphospho-N-acetylmuramoyl-N-acetylglucosamine-L-alanyl-D-glutaminyl-meso-2-6-diaminopimeloyl-D-alanyl-D-alanine  (cytoplasm)
   Genes: glnA3 and glnA1 and glnA2 and glnA4

12. Peptidoglycan subunit synthesis
   Undecaprenyl-diphospho-N-acetylmuramoyl-N-acetylglucosamine-L-ala-D-glu-meso-2-6-diaminopimeloyl-D-ala-D-ala => H + Peptidoglycan-subunit-of-Escherichia-coli + Undecaprenyl-diphosphate  (cytoplasm)
   Genes: pbpB

13. UDP N acetylmuramoyl L alanyl D glutamate lysine synthetase alpha glutamate, EC 6.3.2.7
   ATP + L-Lysine + UDP-N-acetylmuramoyl-L-alanyl-D-glutamate => ADP + H + Phosphate + UDP-N-acetylmuramoyl-L-alanyl-D-glutamyl-L-lysine  (cytoplasm)

14. UDP N acetylmuramoyl L alanyl D glutamyl L lysyl D alanyl D alanine synthetase alpha glutamate, EC 6.3.2.10
   D-Alanyl-D-alanine + ATP + UDP-N-acetylmuramoyl-L-alanyl-D-glutamyl-L-lysine => ADP + Phosphate + UDP-N-acetylmuramoyl-L-alanyl-D-glutamyl-L-lysyl-D-alanyl-D-alanine  (cytoplasm)
   Genes: murF

15. phospho N acetylmuramoyl pentapeptide transferase alpha glutamate, EC 2.7.8.13
   UDP-N-acetylmuramoyl-L-alanyl-D-glutamyl-L-lysyl-D-alanyl-D-alanine + Undecaprenyl-phosphate => Undecaprenyl-diphospho-N-acetylmuramoyl-L-alanyl-D-glutamyl-L-lysyl-D-alanyl-D-alanine + UMP  (cytoplasm)
   Genes: murX

16. UDP N acetylglucosamine N acetylmuramyl pentapeptide pyrophosphoryl undecaprenol N acetylglucosamine transferase, EC 2.4.1.227
   Undecaprenyl-diphospho-N-acetylmuramoyl-L-alanyl-D-glutamyl-L-lysyl-D-alanyl-D-alanine + UDP-N-acetyl-D-glucosamine => H + Undecaprenyl-diphospho-N-acetylmuramoyl-N-acetylglucosamine-L-alanyl-D-glutamyl-L-lysyl-D-alanyl-D-alanine + UDP  (cytoplasm)
   Genes: murG

17. glutamine synthetase uaaAgld, EC 6.3.1.2
   ATP + Ammonium + Undecaprenyl-diphospho-N-acetylmuramoyl-N-acetylglucosamine-L-alanyl-D-glutamyl-L-lysyl-D-alanyl-D-alanine => ADP + H + Phosphate + Undecaprenyl-diphospho-N-acetylmuramoyl-N-acetylglucosamine-L-alanyl-D-glutaminyl-L-lysyl-D-alanyl-D-alanine  (cytoplasm)
   Genes: glnA3 and glnA1 and glnA2 and glnA4

18. Peptidoglycan subunit synthesis
   Undecaprenyl-diphospho-N-acetylmuramoyl-N-acetylglucosamine-L-alanyl-D-glutamyl-L-lysyl-D-alanyl-D-alanine => H + peptidoglycan-subunit-for-Mycobacterium-tuberculosis + Undecaprenyl-diphosphate  (cytoplasm)
   Genes: pbpB

19. UDP N acetylmuramoyl L alanyl D glutamyl L lysine synthetase gamma glutamate, EC 6.3.2.7
   ATP + L-Lysine + UDP-N-acetylmuramoyl-L-alanyl-D-glutamate => ADP + H + Phosphate + UDP-N-acetylmuramoyl-L-alanyl-gamma-D-glutamyl-L-lysine  (cytoplasm)

20. UDP N acetylmuramoyl L alanyl D glutamyl L lysyl D alanyl D alanine synthetase gamma glutamate, EC 6.3.2.10
   D-Alanyl-D-alanine + ATP + UDP-N-acetylmuramoyl-L-alanyl-gamma-D-glutamyl-L-lysine => ADP + Phosphate + UDP-N-acetylmuramoyl-L-alanyl-gamma-D-glutamyl-L-lysyl-D-alanyl-D-alanine  (cytoplasm)
   Genes: murF

21. phospho N acetylmuramoyl pentapeptide transferase gamma glutamate, EC 2.7.8.13
   UDP-N-acetylmuramoyl-L-alanyl-gamma-D-glutamyl-L-lysyl-D-alanyl-D-alanine + Undecaprenyl-phosphate => Undecaprenyl-diphospho-N-acetylmuramoyl-L-alanyl-gamma-D-glutamyl-L-lysyl-D-alanyl-D-alanine + UMP  (cytoplasm)
   Genes: murX

22. UDP N acetylglucosamine N acetylmuramyl pentapeptide pyrophosphoryl undecaprenol N acetylglucosamine transferase, EC 2.4.1.227
   Undecaprenyl-diphospho-N-acetylmuramoyl-L-alanyl-gamma-D-glutamyl-L-lysyl-D-alanyl-D-alanine + UDP-N-acetyl-D-glucosamine => H + Undecaprenyl-diphospho-N-acetylmuramoyl-N-acetylglucosamine-L-alanyl-gamma-D-glutamyl-L-lysyl-D-alanyl-D-alanine + UDP  (cytoplasm)
   Genes: murG

23. glutamine synthetase uaaGgla, EC 6.3.1.2, 6.3.5.-
   ATP + Ammonium + Undecaprenyl-diphospho-N-acetylmuramoyl-N-acetylglucosamine-L-alanyl-gamma-D-glutamyl-L-lysyl-D-alanyl-D-alanine => ADP + H + Phosphate + Undecaprenyl-diphospho-N-acetylmuramoyl-N-acetylglucosamine-L-alanyl-D-isoglutaminyl-L-lysyl-D-alanyl-D-alanine  (cytoplasm)
   Genes: glnA3 and glnA1 and glnA2 and glnA4

24. Peptidoglycan subunit synthesis
   Undecaprenyl-diphospho-N-acetylmuramoyl-N-acetylglucosamine-L-alanyl-gamma-D-glutamyl-L-lysyl-D-alanyl-D-alanine => H + peptidoglycan-subunit-for-Mycobacterium-tuberculosis + Undecaprenyl-diphosphate  (cytoplasm)
   Genes: pbpB

25. UDPgalactopyranose mutase, EC 5.4.99.9
   UDPgalactose => UDP-D-galacto-1-4-furanose  (cytoplasm)
   Genes: glf

26. UDP N glycolylmuramoyl L alanine synthetase
   L-Alanine + ATP + UDP-N-glycolylmuramate => ADP + H + Phosphate + UDP-N-glycolylmuramoyl-L-alanine  (cytoplasm)
   Genes: murC

27. UDP N glycolylmuramoyl L alanyl D glutamate synthetase
   ATP + D-Glutamate + UDP-N-glycolylmuramoyl-L-alanine => ADP + H + Phosphate + UDP-N-glycolylmuramoyl-L-alanyl-D-glutamate  (cytoplasm)
   Genes: murD

28. UDP N glycolylmuramoyl L alanyl D glutamyl meso 2 6 diaminopimelate synthetase
   meso-2-6-Diaminoheptanedioate + ATP + UDP-N-glycolylmuramoyl-L-alanyl-D-glutamate => ADP + H + Phosphate + UDP-N-glycolylmuramoyl-L-alanyl-D-gamma-glutamyl-meso-2-6-diaminopimelate  (cytoplasm)
   Genes: murE

29. UDP N glycolylmuramoyl L alanyl D glutamyl meso 2 6 diaminopimeloyl D alanyl D alanine synthetase
   D-Alanyl-D-alanine + ATP + UDP-N-glycolylmuramoyl-L-alanyl-D-gamma-glutamyl-meso-2-6-diaminopimelate => ADP + H + Phosphate + UDP-N-glycolylmuramoyl-L-alanyl-D-glutamyl-meso-2-6-diaminopimeloyl-D-alanyl-D-alanine  (cytoplasm)
   Genes: murF

30. phospho N glycolylmuramoyl pentapeptide transferase meso 2 6 diaminopimelate
   Undecaprenyl-phosphate + UDP-N-glycolylmuramoyl-L-alanyl-D-glutamyl-meso-2-6-diaminopimeloyl-D-alanyl-D-alanine => Undecaprenyl-diphospho-N-glycolylmuramoyl-L-alanyl-D-glutamyl-meso-2-6-diaminopimeloyl-D-alanyl-D-alanine + UMP  (cytoplasm)
   Genes: murX

31. UDP N glycolylglucosamine N acetylmuramyl pentapeptide pyrophosphoryl undecaprenol N acetylglucosamine transferase
   UDP-N-acetyl-D-glucosamine + Undecaprenyl-diphospho-N-glycolylmuramoyl-L-alanyl-D-glutamyl-meso-2-6-diaminopimeloyl-D-alanyl-D-alanine => H + UDP + Undecaprenyl-diphospho-N-glycolylmuramoyl-N-acetylglucosamine-L-ala-D-glu-meso-2-6-diaminopimeloyl-D-ala-D-ala  (cytoplasm)
   Genes: murG

Subsystem: Peptidoglycan Metabolism